Terpenoid backbone biosynthesis in Levilactobacillus brevis
Subsystem of Lactobacillus brevis strain HF01 (Tjmoutinho/Lactobacillus), a genome-scale metabolic model of Levilactobacillus brevis. It holds 9 reactions and 9 genes.
The model file names no subsystems; reactions are grouped by the subsystem or pathway that their identifiers have in BiGG, VMH, KEGG or MetaCyc, so a group may be only a fragment of its pathway.

reaction | equation | compartment | EC | gene rule | PMID
ATP:(R)-mevalonate 5-phosphotransferase | ATP + Mevalonic acid <=> ADP + H+ + 5-phosphomevalonate | cytosol | 2.7.1.36 | 1580_._131_._peg_._928 or 1580_._131_._peg_._515 | -
ATP:(R)-5-phosphomevalonate phosphotransferase | ATP + H+ + 5-phosphomevalonate <=> ADP + 5-diphosphomevalonate | cytosol | 2.7.4.2 | 1580_._131_._peg_._926 | -
ATP:(R)-5-diphosphomevalonate carboxy-lyase (adding ATP; isopentenyl-diphosphate-forming) | ATP + 5-diphosphomevalonate => ADP + Phosphate + CO2 + Isopentenyldiphosphate | cytosol | 4.1.1.33 | 1580_._131_._peg_._927 | -
trans,trans-Farnesyl-diphosphate:isopentenyl-diphosphate farnesyltranstransferase | Isopentenyldiphosphate + Farnesyldiphosphate => PPi + H+ + Geranylgeranyl diphosphate | cytosol | 2.5.1.29 | 1580_._131_._peg_._2079 | -
Isopentenyl-diphosphate delta3-delta2-isomerase | Isopentenyldiphosphate <=> DMAPP | cytosol | 5.3.3.2 | 1580_._131_._peg_._925 | -
Dimethylallyl-diphosphate:isopentenyl-diphosphate | Isopentenyldiphosphate + DMAPP => PPi + H+ + Geranyldiphosphate | cytosol | 2.5.1.1 | 1580_._131_._peg_._961 | -
Geranyl-diphosphate:isopentenyl-diphosphate geranyltrans-transferase | Isopentenyldiphosphate + Geranyldiphosphate => PPi + H+ + Farnesyldiphosphate | cytosol | 2.5.1.10 | 1580_._131_._peg_._961 or 1580_._131_._peg_._961 | -
Undecaprenyl diphosphate synthase | 8 Isopentenyldiphosphate + Farnesyldiphosphate <=> 8 PPi + 8 H+ + Bactoprenyl diphosphate | cytosol | 2.5.1.31 | 1580_._131_._peg_._2013 | -
(R)-Mevalonate:NAD+ oxidoreductase (CoA-acetylating) | 2 NAD + CoA + Mevalonic acid <=> 2 NADH + 2 H+ + HMG-CoA | cytosol | 1.1.1.88 | 1580_._131_._peg_._2707 | -

Genes: 1580_._131_._peg_._2079, 1580_._131_._peg_._925, 1580_._131_._peg_._927, 1580_._131_._peg_._928, 1580_._131_._peg_._515, 1580_._131_._peg_._2707, 1580_._131_._peg_._961, 1580_._131_._peg_._926, 1580_._131_._peg_._2013